HS (PaulineGHG/aucomana): Ac/N-end rule pathway
Organism: an organism or community that the file does not name
6 reactions and 1 gene.

- an N-terminal-L-methionyl-L-alanyl-[protein] + H2O → an N-terminal L-alanyl-[protein] + L-methionine in the cytosol. methionine aminopeptidase, type I, encoded by CP000802_1_0170.
- an N-terminal-L-methionyl-L-cysteinyl-[protein] + H2O → an N-terminal L-cysteinyl-[protein] + L-methionine in the cytosol. methionine aminopeptidase, type I, encoded by CP000802_1_0170.
- an N-terminal-L-methionyl-glycyl-[protein] + H2O → an N-terminal glycyl-[protein] + L-methionine in the cytosol. methionine aminopeptidase, type I, encoded by CP000802_1_0170.
- an N-terminal-L-methionyl-L-seryl-[protein] + H2O → an N-terminal L-seryl-[protein] + L-methionine in the cytosol. methionine aminopeptidase, type I, encoded by CP000802_1_0170.
- an N-terminal-L-methionyl-L-threonyl-[protein] + H2O → an N-terminal L-threonyl-[protein] + L-methionine in the cytosol. methionine aminopeptidase, type I, encoded by CP000802_1_0170.
- an N-terminal-L-methionyl-L-valyl-[protein] + H2O → an N-terminal L-valyl-[protein] + L-methionine in the cytosol. methionine aminopeptidase, type I, encoded by CP000802_1_0170.